Degradation of aromatic compounds - Streptomyces akebiae
KEGG pathway sakb01220
Organism: Streptomyces akebiae (Prokaryotes > Bacteria > Actinomycetota > Streptomyces)
Projected from a reference pathway through KEGG orthologs, so not all of it need apply to this organism.
Class: Pathway map

Microorganisms are known to be capable of degrading diverse chemical substances including man-made chemicals in the environment that are mostly aromatic compounds. This diagram illustrates combination patterns of reaction modules for biodegradation of aromatic compounds, consisting of three main types of ring dihydroxylation modules, followed by meta- or ortho-cleavage modules, together with an optional preprocessing module for converting methyl group to carboxyl group on the aromatic ring.

Trans-cinnamate degradation, trans-cinnamate => acetyl-CoA (module M00545, complete in this genome)
Step 1: trans-Cinnamate => cis-3-(3-Carboxyethenyl)-3,5-cyclohexadiene-1,2-diol. trans-Cinnamate + Oxygen + NADH + H+ <=> cis-3-(3-Carboxyethenyl)-3,5-cyclohexadiene-1,2-diol + NAD+ (R06783, EC 1.14.12.19). Catalysed by 3-phenylpropionate/trans-cinnamate dioxygenase ferredoxin reductase component: K1J60_02945, K1J60_30005, K1J60_33140, K1J60_43910; 3-phenylpropionate/trans-cinnamate dioxygenase subunit alpha: K1J60_43900; 3-phenylpropionate/trans-cinnamate dioxygenase ferredoxin component: K1J60_01555, K1J60_34325, K1J60_43905.
Step 2: cis-3-(3-Carboxyethenyl)-3,5-cyclohexadiene-1,2-diol => trans-2,3-Dihydroxycinnamate. cis-3-(3-Carboxyethenyl)-3,5-cyclohexadiene-1,2-diol + NAD+ <=> trans-2,3-Dihydroxycinnamate + NADH + H+ (R06785, EC 1.3.1.87). Catalysed by 2,3-dihydroxy-2,3-dihydrophenylpropionate dehydrogenase: K1J60_43925.
Step 3: From the substrate of step 1: trans-Cinnamate => trans-3-Hydroxycinnamate. Reaction R06781. No gene is listed for this step.
Step 4: trans-3-Hydroxycinnamate => trans-2,3-Dihydroxycinnamate. trans-3-Hydroxycinnamate + Oxygen + NADH + H+ <=> trans-2,3-Dihydroxycinnamate + H2O + NAD+ (R06787, EC 1.14.13.127). Catalysed by 3-(3-hydroxy-phenyl)propionate hydroxylase: K1J60_02245, K1J60_37710.
Step 5: trans-2,3-Dihydroxycinnamate => 2-Hydroxy-6-ketononatrienedioate. trans-2,3-Dihydroxycinnamate + Oxygen <=> 2-Hydroxy-6-ketononatrienedioate (R06788, EC 1.13.11.16). Catalysed by 2,3-dihydroxyphenylpropionate 1,2-dioxygenase: K1J60_43945.
Step 6: 2-Hydroxy-6-ketononatrienedioate => 2-Hydroxy-2,4-pentadienoate. 2-Hydroxy-6-ketononatrienedioate + H2O <=> 2-Hydroxy-2,4-pentadienoate + Fumarate (R06789, EC 3.7.1.14). Catalysed by 2-hydroxy-6-oxonona-2,4-dienedioate hydrolase: K1J60_43920.
Step 7: 2-Hydroxy-2,4-pentadienoate => 4-Hydroxy-2-oxopentanoate. 2-Hydroxy-2,4-pentadienoate + H2O <=> 4-Hydroxy-2-oxopentanoate (R02601, EC 4.2.1.80). Catalysed by 2-keto-4-pentenoate hydratase: K1J60_43950.
Step 8: 4-Hydroxy-2-oxopentanoate => Acetaldehyde. Acetaldehyde + Pyruvate <=> 4-Hydroxy-2-oxopentanoate (R00750, EC 4.1.3.39). Catalysed by 4-hydroxy 2-oxovalerate aldolase: dmpG (K1J60_43960).
Step 9: Acetaldehyde => Acetyl-CoA. Acetaldehyde + CoA + NAD+ <=> Acetyl-CoA + NADH + H+ (R00228, EC 1.2.1.10). Catalysed by acetaldehyde dehydrogenase / alcohol dehydrogenase: adhE (K1J60_00980); acetaldehyde dehydrogenase: K1J60_43955.

Homoprotocatechuate degradation, homoprotocatechuate => 2-oxohept-3-enedioate (module M00533, partly present)
Step 1: 3,4-Dihydroxyphenylacetate => 2-Hydroxy-5-carboxymethylmuconate semialdehyde. 3,4-Dihydroxyphenylacetate + Oxygen <=> 2-Hydroxy-5-carboxymethylmuconate semialdehyde (R03303, EC 1.13.11.15). Catalysed by 3,4-dihydroxyphenylacetate 2,3-dioxygenase: K1J60_02960.
Step 2: 2-Hydroxy-5-carboxymethylmuconate semialdehyde => 5-Carboxymethyl-2-hydroxymuconate. 2-Hydroxy-5-carboxymethylmuconate semialdehyde + NAD+ + H2O <=> 5-Carboxymethyl-2-hydroxymuconate + NADH + H+ (R04418, EC 1.2.1.60). Catalysed by 5-carboxymethyl-2-hydroxymuconic-semialdehyde dehydrogenase: hpaE (K1J60_42500).
Step 3: 5-Carboxymethyl-2-hydroxymuconate <=> 5-Carboxy-2-oxohept-3-enedioate (R04379, EC 5.3.3.10). Catalysed by 5-carboxymethyl-2-hydroxymuconate isomerase: K1J60_32565.
Step 4: 5-Carboxy-2-oxohept-3-enedioate => 2-Hydroxyhepta-2,4-dienedioate. Reaction R04380. No gene is listed for this step.
Step 5: 2-Hydroxyhepta-2,4-dienedioate => 2-Oxohept-3-enedioate. Reaction R04134. No gene is listed for this step.

Catechol ortho-cleavage, catechol => 3-oxoadipate (module M00568, partly present)
Step 1: Catechol => cis,cis-Muconate. Catechol + Oxygen <=> cis,cis-Muconate (R00817, EC 1.13.11.1). Catalysed by catechol 1,2-dioxygenase: K1J60_25420.
Step 2: cis,cis-Muconate => (S)-5-Oxo-2,5-dihydrofuran-2-acetate. Reaction R06989. No gene is listed for this step.
Step 3: (S)-5-Oxo-2,5-dihydrofuran-2-acetate => 2-Oxo-2,3-dihydrofuran-5-acetate. Reaction R06990. No gene is listed for this step.
Step 4: 2-Oxo-2,3-dihydrofuran-5-acetate => 3-Oxoadipate. 2-Oxo-2,3-dihydrofuran-5-acetate + H2O <=> 3-Oxoadipate (R02991, EC 3.1.1.24). Catalysed by 3-oxoadipate enol-lactonase / 4-carboxymuconolactone decarboxylase: pcaD (K1J60_05625), pcaC (K1J60_08000).

Further reactions
* 2-Hydroxymuconate semialdehyde => 2-Hydroxymuconate. 2-Hydroxymuconate semialdehyde + NAD+ + H2O <=> 2-Hydroxymuconate + NADH + H+ (R02762, EC 1.2.1.85). Catalysed by aminomuconate-semialdehyde/2-hydroxymuconate-6-semialdehyde dehydrogenase: K1J60_02955.
* 2-Hydroxy-5-methyl-cis,cis-muconic semialdehyde => 2-Hydroxy-5-methyl-cis,cis-muconate. 2-Hydroxy-5-methyl-cis,cis-muconic semialdehyde + NAD+ + H2O <=> 2-Hydroxy-5-methyl-cis,cis-muconate + NADH + H+ (R05353, EC 1.2.1.85). Catalysed by aminomuconate-semialdehyde/2-hydroxymuconate-6-semialdehyde dehydrogenase: K1J60_02955.
* 4-Methylbenzyl alcohol => p-Tolualdehyde. 4-Methylbenzyl alcohol + NAD+ <=> p-Tolualdehyde + NADH + H+ (R05282, EC 1.1.1.90). Catalysed by aryl-alcohol dehydrogenase: K1J60_02655, K1J60_03700, K1J60_03750, K1J60_04625.
* 2-Methylbenzyl alcohol => 2-Methylbenzaldehyde. 2-Methylbenzyl alcohol + NAD+ <=> 2-Methylbenzaldehyde + NADH + H+ (R05348, EC 1.1.1.90). Catalysed by aryl-alcohol dehydrogenase: K1J60_02655, K1J60_03700, K1J60_03750, K1J60_04625.
* 3-Methylbenzyl alcohol => 3-Methylbenzaldehyde. 3-Methylbenzyl alcohol + NAD+ <=> 3-Methylbenzaldehyde + NADH + H+ (R05347, EC 1.1.1.90). Catalysed by aryl-alcohol dehydrogenase: K1J60_02655, K1J60_03700, K1J60_03750, K1J60_04625.
* p-Cumate => cis-2,3-Dihydroxy-2,3-dihydro-p-cumate. p-Cumate + Oxygen + NADH + H+ <=> cis-2,3-Dihydroxy-2,3-dihydro-p-cumate + NAD+ (R05247, EC 1.14.12.25). Catalysed by p-cumate 2,3-dioxygenase subunit alpha: K1J60_04505; p-cumate 2,3-dioxygenase subunit beta: K1J60_04500.
* Benzyl alcohol => Benzaldehyde. Benzyl alcohol + NAD+ <=> Benzaldehyde + NADH + H+ (R01763, EC 1.1.1.90). Catalysed by aryl-alcohol dehydrogenase: K1J60_02655, K1J60_03700, K1J60_03750, K1J60_04625.
* Succinate + 2-Hydroxy-2,4-pentadienoate => 2-Hydroxy-6-oxonona-2,4-diene-1,9-dioate. 2-Hydroxy-2,4-pentadienoate + Succinate <=> 2-Hydroxy-6-oxonona-2,4-diene-1,9-dioate + H2O (R02603, EC 3.7.1.14). Catalysed by 2-hydroxy-6-oxonona-2,4-dienedioate hydrolase: K1J60_43920.
* 4-Methylcatechol => 3-Methyl-cis,cis-hexadienedioate. 4-Methylcatechol + Oxygen <=> 3-Methyl-cis,cis-hexadienedioate (R05299, EC 1.13.11.1). Catalysed by catechol 1,2-dioxygenase: K1J60_25420.
* 3,4-Dihydroxybenzoate => 3-Carboxy-cis,cis-muconate. 3,4-Dihydroxybenzoate + Oxygen <=> 3-Carboxy-cis,cis-muconate (R01631, EC 1.13.11.3). Catalysed by protocatechuate 3,4-dioxygenase, alpha subunit: pcaG (K1J60_05615); protocatechuate 3,4-dioxygenase, beta subunit: pcaH (K1J60_05610).
* 3-Carboxy-cis,cis-muconate => 2-Carboxy-2,5-dihydro-5-oxofuran-2-acetate. 2-Carboxy-2,5-dihydro-5-oxofuran-2-acetate <=> 3-Carboxy-cis,cis-muconate (R03307, EC 5.5.1.2). Catalysed by 3-carboxy-cis,cis-muconate cycloisomerase: pcaB (K1J60_05620).
* 2-Carboxy-2,5-dihydro-5-oxofuran-2-acetate => 2-Oxo-2,3-dihydrofuran-5-acetate. 2-Carboxy-2,5-dihydro-5-oxofuran-2-acetate <=> 2-Oxo-2,3-dihydrofuran-5-acetate + CO2 (R03470, EC 4.1.1.44). Catalysed by 3-oxoadipate enol-lactonase / 4-carboxymuconolactone decarboxylase: pcaD, pcaC.
* 4-Hydroxybenzoate => 3,4-Dihydroxybenzoate. 4-Hydroxybenzoate + Oxygen + NADPH + H+ <=> 3,4-Dihydroxybenzoate + NADP+ + H2O (R01298, EC 1.14.13.2). Catalysed by p-hydroxybenzoate 3-monooxygenase: K1J60_02030, K1J60_20595, K1J60_41990.
* Phenol => 4-Hydroxybenzoate. 4-Hydroxybenzoate <=> Phenol + CO2 (R01238, EC 4.1.1.61). Catalysed by flavin prenyltransferase: K1J60_17990.
* epsilon-Caprolactone => 6-Hydroxyhexanoic acid. epsilon-Caprolactone + H2O <=> 6-Hydroxyhexanoic acid (R03751, EC 3.1.1.83). Catalysed by epsilon-lactone hydrolase: K1J60_39635, K1J60_42320.
* Adipate semialdehyde => Adipate. Adipate semialdehyde + NADP+ + H2O <=> Adipate + NADPH + H+ (R05099, EC 1.2.1.4). Catalysed by NADP-dependent aldehyde dehydrogenase: K1J60_34670.
* 4-Hydroxyphenylacetate => 3,4-Dihydroxyphenylacetate. 4-Hydroxyphenylacetate + Oxygen + NADH + H+ <=> 3,4-Dihydroxyphenylacetate + NAD+ + H2O (R02698, EC 1.14.14.9). Catalysed by 4-hydroxyphenylacetate 3-monooxygenase: hpaB (K1J60_42515).
* 2,4-Dichlorophenol => 3,5-Dichlorocatechol. 2,4-Dichlorophenol + Oxygen + NADPH + H+ <=> 3,5-Dichlorocatechol + NADP+ + H2O (R03997, EC 1.14.13.20). Catalysed by 2,4-dichlorophenol 6-monooxygenase: K1J60_04890.
* 2-Chloromaleylacetate => 2-Maleylacetate. 2-Chloromaleylacetate + NADH <=> 2-Maleylacetate + NAD+ + Cl- (R05355, EC 1.3.1.32). Catalysed by maleylacetate reductase: K1J60_04450, K1J60_04880.
* 4-Chlorophenol => 4-Chlorocatechol. 4-Chlorophenol + Oxygen + NADPH + H+ <=> 4-Chlorocatechol + NADP+ + H2O (R05441, EC 1.14.13.20). Catalysed by 2,4-dichlorophenol 6-monooxygenase: K1J60_04890.
* (4R,7R)-4-Isopropenyl-7-methyl-2-oxo-oxepanone => (3R)-6-Hydroxy-3-isopropenyl-heptanoate. (4R,7R)-4-Isopropenyl-7-methyl-2-oxo-oxepanone + H2O <=> (3R)-6-Hydroxy-3-isopropenyl-heptanoate (R06390, EC 3.1.1.83). Catalysed by epsilon-lactone hydrolase: K1J60_39635, K1J60_42320.
* 3-(3-Hydroxyphenyl)propanoic acid => 3-(2,3-Dihydroxyphenyl)propanoate. 3-(3-Hydroxyphenyl)propanoic acid + Oxygen + NADH + H+ <=> 3-(2,3-Dihydroxyphenyl)propanoate + H2O + NAD+ (R06786, EC 1.14.13.127). Catalysed by 3-(3-hydroxy-phenyl)propionate hydroxylase: K1J60_02245, K1J60_37710.
* 3-(2,3-Dihydroxyphenyl)propanoate => 2-Hydroxy-6-oxonona-2,4-diene-1,9-dioate. 3-(2,3-Dihydroxyphenyl)propanoate + Oxygen <=> 2-Hydroxy-6-oxonona-2,4-diene-1,9-dioate (R04376, EC 1.13.11.16). Catalysed by 2,3-dihydroxyphenylpropionate 1,2-dioxygenase: K1J60_43945.
* Phenylpropanoate => cis-3-(Carboxy-ethyl)-3,5-cyclo-hexadiene-1,2-diol. Phenylpropanoate + Oxygen + NADH + H+ <=> cis-3-(Carboxy-ethyl)-3,5-cyclo-hexadiene-1,2-diol + NAD+ (R06782, EC 1.14.12.19). Catalysed by 3-phenylpropionate/trans-cinnamate dioxygenase ferredoxin reductase component: K1J60_02945, K1J60_30005, K1J60_33140, K1J60_43910; 3-phenylpropionate/trans-cinnamate dioxygenase subunit alpha: K1J60_43900; 3-phenylpropionate/trans-cinnamate dioxygenase ferredoxin component: K1J60_01555, K1J60_34325, K1J60_43905.
* cis-3-(Carboxy-ethyl)-3,5-cyclo-hexadiene-1,2-diol => 3-(2,3-Dihydroxyphenyl)propanoate. cis-3-(Carboxy-ethyl)-3,5-cyclo-hexadiene-1,2-diol + NAD+ <=> 3-(2,3-Dihydroxyphenyl)propanoate + NADH + H+ (R06784, EC 1.3.1.87). Catalysed by 2,3-dihydroxy-2,3-dihydrophenylpropionate dehydrogenase: K1J60_43925.
* 1-Hydroxymethylnaphthalene => 1-Naphthaldehyde. 1-Hydroxymethylnaphthalene + NAD+ <=> 1-Naphthaldehyde + NADH + H+ (R06917, EC 1.1.1.1). Catalysed by S-(hydroxymethyl)glutathione dehydrogenase / alcohol dehydrogenase: K1J60_31930, K1J60_35715; acetaldehyde dehydrogenase / alcohol dehydrogenase: adhE; alcohol dehydrogenase, propanol-preferring: adhP (K1J60_01050), K1J60_28490, K1J60_38930.
* (2-Naphthyl)methanol => 2-Naphthaldehyde. (2-Naphthyl)methanol + NAD+ <=> 2-Naphthaldehyde + NADH + H+ (R06927, EC 1.1.1.1). Catalysed by S-(hydroxymethyl)glutathione dehydrogenase / alcohol dehydrogenase: K1J60_31930, K1J60_35715; acetaldehyde dehydrogenase / alcohol dehydrogenase: adhE; alcohol dehydrogenase, propanol-preferring: adhP, K1J60_28490, K1J60_38930.
* 2-Bromomaleylacetate => 2-Maleylacetate. 2-Bromomaleylacetate + NADH + H+ <=> 2-Maleylacetate + NAD+ + Bromide (R07781, EC 1.3.1.32). Catalysed by maleylacetate reductase: K1J60_04450, K1J60_04880.

Modules complete in this genome
* Trans-cinnamate degradation, trans-cinnamate => acetyl-CoA (M00545)
